AGORA2 Escherichia coli 2846750: Pyrimidine synthesis
Organism: Escherichia coli 2846750
23 reactions and 22 genes.

- 2 ATP + L-glutamine + Water + Bicarbonate => 2 ADP + Carbamoyl phosphate + L-glutamate + 2 proton + hydrogenphosphate in the cytosol. Carbamoyl-Phosphate Synthase (Glutamine-Hydrolysing) (EC 6.3.5.5), encoded by 1116126.3.21_4.peg or 1116126.3.22_1.peg.
- L-aspartate + Carbamoyl phosphate => N-Carbamoyl-L-aspartate + proton + hydrogenphosphate in the cytosol. aspartate carbamoyltransferase (EC 2.1.3.2), encoded by 1116126.3.4663_5.peg.
- (S)-dihydroorotate + Water <=> N-Carbamoyl-L-aspartate + proton in the cytosol. Dihydroorotase (EC 3.5.2.3), encoded by 1116126.3.1063_6.peg.
- ATP + L-glutamine + Water + UTP => ADP + CTP + L-glutamate + 2 proton + hydrogenphosphate in the cytosol. CTP Synthase (Glutamine) (EC 6.3.4.2), encoded by 1116126.3.2901_19.peg.
- (S)-dihydroorotate + Ubiquinone-8 => Orotate + Ubiquinol-8 in the cytosol. dihydoorotic acid dehydrogenase (quinone8) (EC 1.3.5.2), encoded by 1116126.3.936_7.peg.
- Orotate + 5-Phospho-alpha-D-ribose 1-diphosphate => Orotidine 5-phosphate + Diphosphate in the cytosol. Orotidine-5-phosphate pyrophosphate phosphoribosyltransferase (EC 2.4.2.10), encoded by 1116126.3.3913_13.peg.
- proton + Orotidine 5-phosphate => Carbon dioxide + UMP in the cytosol. Orotidine-5-Phosphate Decarboxylase (EC 4.1.1.23), encoded by 1116126.3.1249_14.peg.
- (S)-dihydroorotate + Menaquinone 8 => Menaquinol 8 + Orotate in the cytosol. dihydroorotic acid (menaquinone-8) (EC 1.3.5.2), encoded by 1116126.3.936_7.peg.
- ATP + Uridine => ADP + proton + UMP in the cytosol. Uridine Kinase (ATP:Uridine) (EC 2.7.1.213, 2.7.1.48), encoded by EC2846750_RS10665 or WP_001295424.1 or (EC2846750_RS14905 or WP_000808392.1).
- Cytidine + dCTP => CMP + dCDP + proton in the cytosol. cytidine kinase (dCTP:Cytidine) (EC 2.7.1.48), encoded by EC2846750_RS10665 or (WP_000808392.1 or EC2846750_RS14905).
- Cytidine + dUTP => CMP + dUDP + proton in the cytosol. cytidine kinase (dUTP:Cytidine) (EC 2.7.1.48), encoded by EC2846750_RS10665 or (EC2846750_RS14905 or WP_000808392.1).
- Cytidine + dATP => CMP + dADP + proton in the cytosol. cytidine kinase (dATP:Cytidine) (EC 2.7.1.48), encoded by EC2846750_RS10665 or (EC2846750_RS14905 or WP_000808392.1).
- Cytidine + dGTP => CMP + dGDP + proton in the cytosol. cytidine kinase (dGTP:Cytidine) (EC 2.7.1.48), encoded by EC2846750_RS10665 or (EC2846750_RS14905 or WP_000808392.1).
- Cytidine + dTTP => CMP + dTDP + proton in the cytosol. cytidine kinase (dTTP:Cytidine) (EC 2.7.1.48), encoded by EC2846750_RS10665 or (WP_000808392.1 or EC2846750_RS14905).
- GTP + Uridine => GDP + proton + UMP in the cytosol. uridine kinase (GTP:Uridine) (EC 2.7.1.48), encoded by EC2846750_RS10665 or WP_001295424.1 or (WP_000808392.1 or EC2846750_RS14905).
- ITP(3-) + Uridine => proton + IDP(3-) + UMP in the cytosol. uridine kinase (ITP:Uridine) (EC 2.7.1.48), encoded by EC2846750_RS10665 or WP_001295424.1 or (WP_000808392.1 or EC2846750_RS14905).
- Uridine + UTP => proton + UDP + UMP in the cytosol. uridine kinase (UTP:Uridine) (EC 2.7.1.48), encoded by EC2846750_RS10665 or (EC2846750_RS14905 or WP_000808392.1).
- dCTP + Uridine => dCDP + proton + UMP in the cytosol. uridine kinase (dCTP:Uridine) (EC 2.7.1.48), encoded by EC2846750_RS10665 or (WP_000808392.1 or EC2846750_RS14905).
- dUTP + Uridine => dUDP + proton + UMP in the cytosol. uridine kinase (dUTP:Uridine) (EC 2.7.1.48), encoded by EC2846750_RS10665 or (WP_000808392.1 or EC2846750_RS14905).
- dATP + Uridine => dADP + proton + UMP in the cytosol. uridine kinase (dATP:Uridine) (EC 2.7.1.48), encoded by EC2846750_RS10665 or (EC2846750_RS14905 or WP_000808392.1).
- dGTP + Uridine => dGDP + proton + UMP in the cytosol. uridine kinase (dGTP:Uridine) (EC 2.7.1.48), encoded by EC2846750_RS10665 or (WP_000808392.1 or EC2846750_RS14905).
- dTTP + Uridine => dTDP + proton + UMP in the cytosol. uridine kinase (dTTP:Uridine) (EC 2.7.1.48), encoded by EC2846750_RS10665 or (WP_000808392.1 or EC2846750_RS14905).
- alpha-D-Ribose 5-phosphate + uracil <=> Water + Pseudouridine 5-phosphate in the cytosol. yUMP synthetase (EC 4.2.1.70), encoded by (EC2846750_RS17300 and EC2846750_RS12295) or (EC2846750_RS06240 and EC2846750_RS00235 and EC2846750_RS11580 and EC2846750_RS07845 and (WP_000079100.1 or EC2846750_RS13915) and (EC2846750_RS05515 or WP_000846343.1)).

Genes: 1116126.3.4663_5.peg, 1116126.3.21_4.peg, 1116126.3.22_1.peg, 1116126.3.2901_19.peg, 1116126.3.936_7.peg, 1116126.3.1063_6.peg, 1116126.3.1249_14.peg, 1116126.3.3913_13.peg, EC2846750_RS10665, WP_001295424.1, EC2846750_RS14905, WP_000808392.1, EC2846750_RS17300, EC2846750_RS12295, EC2846750_RS06240, EC2846750_RS00235, EC2846750_RS11580, EC2846750_RS07845, WP_000079100.1, EC2846750_RS13915, EC2846750_RS05515, WP_000846343.1